One subsystem of SRR9219862.asm1 (Gibbons-Lab/2021_microbiome_course_data), a genome-scale metabolic model of an organism or community that the file does not name: 38 reactions and 45 genes.
The model file names no subsystems; reactions are grouped by the subsystem or pathway that their identifiers have in BiGG, VMH, KEGG or MetaCyc, so a group may be only a fragment of its pathway.

reaction | equation | compartment | EC | gene rule | PMID
D-alanine-D-alanine dipeptidase | D-Alanyl-D-alanine + H2O => 2 D-Alanine | cytosol | 3.4.13.22 | k141_75_15 | -
Murein D,D-endopeptidase (murein3px4p) (periplasm) | H2O + Two disacharide linked murein units, tripeptide crosslinked tetrapeptide (A2pm->D-ala) (middle of chain) => Two linked disacharide tetrapeptide and tripeptide murein units (uncrosslinked, middle of chain) | periplasm | - | k141_1080_93 or k141_285_43 or k141_75_10 or k141_84_58 or k141_84_98 or k141_902_66 or k141_992_126 | -
Murein lytic transglycosylase (murein4p3p) (periplasm) | Two linked disacharide tetrapeptide and tripeptide murein units (uncrosslinked, middle of chain) => N-Acetyl-D-glucosamine(anhydrous)N-Acetylmuramyl-tripeptide + N-Acetyl-D-glucosamine(anhydrous)N-Acetylmuramyl-tetrapeptide | periplasm | - | k141_1212_87 or k141_144_34 or k141_155_19 or k141_166_30 or k141_553_34 or k141_588_149 or k141_595_117 or k141_821_25 | -
N-Acetyl-D-glucosamine(anhydrous)N-Acetylmuramyl-tripeptide amidase (periplasm) | N-Acetyl-D-glucosamine(anhydrous)N-Acetylmuramyl-tripeptide + H2O => L-alanine-D-glutamate-meso-2,6-diaminoheptanedioate + N-Acetyl-D-glucosamine(anhydrous)N-Acetylmuramic acid | periplasm | - | k141_1080_173 or k141_435_4 or k141_806_3 or k141_903_54 | -
Tripeptide (LalaDgluMdap) transport via ABC system (periplasm) | L-alanine-D-glutamate-meso-2,6-diaminoheptanedioate [periplasm] + ATP [cytosol] + H2O [cytosol] => L-alanine-D-glutamate-meso-2,6-diaminoheptanedioate [cytosol] + ADP [cytosol] + H+ [cytosol] + Phosphate [cytosol] | several | - | k141_84_53 or k141_84_54 or k141_84_55 or k141_84_56 or (k141_84_53 and k141_84_54 and k141_84_55 and k141_84_56) or (k141_1208_10 and k141_1208_6 and k141_1208_7 and k141_1208_8 and k141_1208_9) or (k141_1208_10 and k141_1208_7 and k141_1208_8 and k141_1208_9 and k141_1208_91) | -
L-alanyl-gamma-D-glutamyl-meso-diaminopimelate hydrolase | L-alanine-D-glutamate-meso-2,6-diaminoheptanedioate + H2O => Meso-2,6-Diaminoheptanedioate + L-alanine-D-glutamate | cytosol | - | k141_1208_87 | -
L-alanyl-gamma-glutamate epimerase | L-alanine-D-glutamate <=> L-alanine-L-glutamate | cytosol | 5.1.1.20 | k141_1208_86 | -
L-alanyl-gamma-L-glutamate peptidase | L-alanine-L-glutamate + H2O => L-Alanine + L-Glutamate | cytosol | 3.4.13.18 | k141_1046_1 or k141_588_8 or k141_912_23 | -
UDP-N-acetylmuramate:L-alanyl-gamma-D-glutamyl-meso-diaminopimelate ligase | L-alanine-D-glutamate-meso-2,6-diaminoheptanedioate + ATP + UDP-N-acetylmuramate => ADP + H+ + Phosphate + UDP-N-acetylmuramoyl-L-alanyl-D-gamma-glutamyl-meso-2,6-diaminopimelate | cytosol | - | k141_435_74 | -
GlcNAc-anhMurNAc transport in via proton symport (periplasm) | N-Acetyl-D-glucosamine(anhydrous)N-Acetylmuramic acid [periplasm] + H+ [periplasm] => N-Acetyl-D-glucosamine(anhydrous)N-Acetylmuramic acid [cytosol] + H+ [cytosol] | several | - | k141_75_66 | -
N-Acetyl-D-glucosamine(anhydrous)N-Acetylmuramyl beta -1,4-N-acetylglucosaminidase | N-Acetyl-D-glucosamine(anhydrous)N-Acetylmuramic acid + H2O => N-Acetyl-D-glucosamine + 1,6-anhydrous-N-Acetylmuramate | cytosol | - | k141_588_159 or k141_75_36 | -
N-acetylglucosamine kinase | N-Acetyl-D-glucosamine + ATP => N-Acetyl-D-glucosamine 6-phosphate + ADP + H+ | cytosol | 2.7.1.59 | k141_588_171 | -
1,6-anhydrous-N-Acetylmuramate kinase | 1,6-anhydrous-N-Acetylmuramate + ATP + H2O => N-acetylmuramate 6-phosphate + ADP + H+ | cytosol | - | k141_285_29 | -
GlcNAc-anhMurNAc tripeptide transport in via proton symport (periplasm) | N-Acetyl-D-glucosamine(anhydrous)N-Acetylmuramyl-tripeptide [periplasm] + H+ [periplasm] => N-Acetyl-D-glucosamine(anhydrous)N-Acetylmuramyl-tripeptide [cytosol] + H+ [cytosol] | several | - | k141_75_66 | -
N-Acetyl-D-glucosamine(anhydrous)N-Acetylmuramyl-tripeptide amidase | N-Acetyl-D-glucosamine(anhydrous)N-Acetylmuramyl-tripeptide + H2O => L-alanine-D-glutamate-meso-2,6-diaminoheptanedioate + N-Acetyl-D-glucosamine(anhydrous)N-Acetylmuramic acid | cytosol | - | k141_59_5 or k141_806_3 | -
N-Acetyl-D-glucosamine(anhydrous)N-Acetylmuramyl-tripeptide beta -1,4-N-acetylglucosaminidase | N-Acetyl-D-glucosamine(anhydrous)N-Acetylmuramyl-tripeptide + H2O => N-Acetyl-D-glucosamine + 1,6-anhydrous-N-Acetylmuramyl-tripeptide | cytosol | - | k141_588_159 or k141_75_36 | -
Anhydrous-N-Acetylmuramyl-tripeptide amidase | 1,6-anhydrous-N-Acetylmuramyl-tripeptide + H2O => L-alanine-D-glutamate-meso-2,6-diaminoheptanedioate + 1,6-anhydrous-N-Acetylmuramate | cytosol | - | k141_59_5 or k141_806_3 | -
N-Acetyl-D-glucosamine(anhydrous)N-Acetylmuramyl-tetrapeptide amidase (periplasm) | N-Acetyl-D-glucosamine(anhydrous)N-Acetylmuramyl-tetrapeptide + H2O => L-alanine-D-glutamate-meso-2,6-diaminoheptanedioate-D-alanine + N-Acetyl-D-glucosamine(anhydrous)N-Acetylmuramic acid | periplasm | - | k141_1080_173 or k141_435_4 or k141_806_3 or k141_903_54 | -
Tetrapeptide L,D-carboxypeptidase (periplasm) | L-alanine-D-glutamate-meso-2,6-diaminoheptanedioate-D-alanine + H2O => L-alanine-D-glutamate-meso-2,6-diaminoheptanedioate + D-Alanine | periplasm | - | k141_84_58 | -
Tetrapeptide (LalaDgluMdapDala) transport via ABC system (periplasm) | L-alanine-D-glutamate-meso-2,6-diaminoheptanedioate-D-alanine [periplasm] + ATP [cytosol] + H2O [cytosol] => L-alanine-D-glutamate-meso-2,6-diaminoheptanedioate-D-alanine [cytosol] + ADP [cytosol] + H+ [cytosol] + Phosphate [cytosol] | several | - | k141_84_53 or k141_84_54 or k141_84_55 or k141_84_56 or (k141_1208_10 and k141_1208_7 and k141_1208_8 and k141_1208_9) or (k141_84_53 and k141_84_54 and k141_84_55 and k141_84_56) or (k141_1208_10 and k141_1208_6 and k141_1208_7 and k141_1208_8 and k141_1208_9) | -
Tetrapeptide L,D-carboxypeptidase | L-alanine-D-glutamate-meso-2,6-diaminoheptanedioate-D-alanine + H2O => L-alanine-D-glutamate-meso-2,6-diaminoheptanedioate + D-Alanine | cytosol | - | k141_166_29 | -
UDP-N-acetylmuramate:L-alanyl-gamma-D-glutamyl-meso-diaminopimelate-D-alanine ligase | L-alanine-D-glutamate-meso-2,6-diaminoheptanedioate-D-alanine + ATP + UDP-N-acetylmuramate => ADP + H+ + Phosphate + UDP-N-acetylmuramoyl-L-alanyl-D-gamma-glutamyl-meso-2,6-diaminopimelate-D-alanine | cytosol | - | k141_435_74 | -
UDP-N-acetylmuramoyl-L-alanyl-D-gamma-glutamyl-meso-2,6-diaminopimelate-D-alanine L,D-carboxypeptidase | H2O + UDP-N-acetylmuramoyl-L-alanyl-D-gamma-glutamyl-meso-2,6-diaminopimelate-D-alanine => D-Alanine + UDP-N-acetylmuramoyl-L-alanyl-D-gamma-glutamyl-meso-2,6-diaminopimelate | cytosol | - | k141_166_29 | -
N-Acetyl-D-glucosamine(anhydrous)N-Acetylmuramyl-tetrapeptide L,D-carboxypeptidase (periplasmic) | N-Acetyl-D-glucosamine(anhydrous)N-Acetylmuramyl-tetrapeptide + H2O => D-Alanine + N-Acetyl-D-glucosamine(anhydrous)N-Acetylmuramyl-tripeptide | periplasm | - | k141_84_58 | -
GlcNAc-anhMurNAc tetrapeptide transport in via proton symport (periplasm) | N-Acetyl-D-glucosamine(anhydrous)N-Acetylmuramyl-tetrapeptide [periplasm] + H+ [periplasm] => N-Acetyl-D-glucosamine(anhydrous)N-Acetylmuramyl-tetrapeptide [cytosol] + H+ [cytosol] | several | - | k141_75_66 | -
N-Acetyl-D-glucosamine(anhydrous)N-Acetylmuramyl-tetrapeptide amidase | N-Acetyl-D-glucosamine(anhydrous)N-Acetylmuramyl-tetrapeptide + H2O => L-alanine-D-glutamate-meso-2,6-diaminoheptanedioate-D-alanine + N-Acetyl-D-glucosamine(anhydrous)N-Acetylmuramic acid | cytosol | - | k141_59_5 or k141_806_3 | -
N-Acetyl-D-glucosamine(anhydrous)N-Acetylmuramyl-tetrapeptide L,D-carboxypeptidase | N-Acetyl-D-glucosamine(anhydrous)N-Acetylmuramyl-tetrapeptide + H2O => D-Alanine + N-Acetyl-D-glucosamine(anhydrous)N-Acetylmuramyl-tripeptide | cytosol | - | k141_166_29 | -
N-Acetyl-D-glucosamine(anhydrous)N-Acetylmuramyl-tetrapeptide beta -1,4-N-acetylglucosaminidase | N-Acetyl-D-glucosamine(anhydrous)N-Acetylmuramyl-tetrapeptide + H2O => N-Acetyl-D-glucosamine + 1,6-anhydrous-N-Acetylmuramyl-tetrapeptide | cytosol | - | k141_588_159 or k141_75_36 | -
Anhydrous-N-Acetylmuramyl-tetrapeptide amidase | 1,6-anhydrous-N-Acetylmuramyl-tetrapeptide + H2O => L-alanine-D-glutamate-meso-2,6-diaminoheptanedioate-D-alanine + 1,6-anhydrous-N-Acetylmuramate | cytosol | - | k141_59_5 or k141_806_3 | -
Anhydrous-N-Acetylmuramyl-tetrapeptide L,D-carboxypeptidase | 1,6-anhydrous-N-Acetylmuramyl-tetrapeptide + H2O => D-Alanine + 1,6-anhydrous-N-Acetylmuramyl-tripeptide | cytosol | - | k141_166_29 | -
Murein D,D-endopeptidase (murein5px4p) (periplasm) | H2O + Two disacharide linked murein units, pentapeptide crosslinked tetrapeptide (A2pm->D-ala) (middle of chain) => Two linked disacharide pentapeptide and tetrapeptide murein units (uncrosslinked, middle of chain) | periplasm | - | k141_1080_93 or k141_285_43 or k141_75_10 or k141_84_58 or k141_84_98 or k141_902_66 or k141_992_126 | -
Murein D,D-endopeptidase (murein4px4px4p) (periplasm) | H2O + Three disacharide linked murein units (tetrapeptide crosslinked tetrapeptide (A2pm->D-ala) & tetrapeptide corsslinked tetrapeptide (A2pm->D-ala)) (middle of chain) => Three disacharide linked murein units (tetrapeptide crosslinked tetrapeptide (A2pm->D-ala), one uncrosslinked tetrapaptide) (middle of chain) | periplasm | - | k141_1080_93 or k141_285_43 or k141_75_10 or k141_84_58 or k141_84_98 or k141_902_66 or k141_992_126 | -
Murein lytic transglycosylase (murein4px4p4p) (periplasm) | Three disacharide linked murein units (tetrapeptide crosslinked tetrapeptide (A2pm->D-ala), one uncrosslinked tetrapaptide) (middle of chain) => N-Acetyl-D-glucosamine(anhydrous)N-Acetylmuramyl-tetrapeptide + Two disacharide linked murein units, tetrapeptide corsslinked tetrapeptide (A2pm->D-ala) (middle of chain) | periplasm | - | k141_1212_87 or k141_144_34 or k141_155_19 or k141_166_30 or k141_553_34 or k141_588_149 or k141_595_117 or k141_821_25 | -
Murein D,D-endopeptidase (murein4px4p) (periplasm) | H2O + Two disacharide linked murein units, tetrapeptide corsslinked tetrapeptide (A2pm->D-ala) (middle of chain) => Two linked disacharide tetrapeptide murein units (uncrosslinked, middle of chain) | periplasm | - | k141_1080_93 or k141_285_43 or k141_75_10 or k141_84_58 or k141_84_98 or k141_902_66 or k141_992_126 | -
Murein lytic transglycosylase (murein4p4p) (periplasm) | Two linked disacharide tetrapeptide murein units (uncrosslinked, middle of chain) => 2 N-Acetyl-D-glucosamine(anhydrous)N-Acetylmuramyl-tetrapeptide | periplasm | - | k141_1212_87 or k141_144_34 or k141_155_19 or k141_166_30 or k141_553_34 or k141_588_149 or k141_595_117 or k141_821_25 | -
Murein L,D-endopeptidase (murein3px3p) (periplasm) | H2O + Two disacharide linked murein units, tripeptide crosslinked tripeptide (A2pm->A2pm) (middle of chain) => Two linked disacharide tripeptide murein units (uncrosslinked, middle of chain) | periplasm | - | k141_1080_213 or k141_1080_93 or k141_902_151 or k141_902_66 | -
Murein lytic transglycosylase (murein3p3p) (periplasm) | Two linked disacharide tripeptide murein units (uncrosslinked, middle of chain) => 2 N-Acetyl-D-glucosamine(anhydrous)N-Acetylmuramyl-tripeptide | periplasm | - | k141_1212_87 or k141_144_34 or k141_155_19 or k141_166_30 or k141_553_34 or k141_588_149 or k141_595_117 or k141_821_25 | -
Murein L,D-endopeptidase (murein5px3p) (periplasm) | H2O + Two disacharide linked murein units, pentapeptide corsslinked tripeptide (A2pm->A2pm) (middle of chain) => Two linked disacharide pentapeptide and tripeptide murein units (uncrosslinked, middle of chain) | periplasm | - | k141_1080_213 or k141_1080_93 or k141_902_151 or k141_902_66 | -

Subsystem: Murein Recycling